One subsystem of AGORA2 Bacillus cereus ATCC 4342, a genome-scale metabolic model of Bacillus cereus ATCC 4342, version 2.01: 3 reactions and 6 genes.

1. beta-D-Galactosyl-1,4-beta-D-glucosylceramide galactohydrolase
   beta-D-Galactosyl-1,4-beta-D-glucosylceramide + H2O <=> D-Galactose + D-glucosyl-N-acylsphingosine  (cytosol)
   Genes: BF35_RS12110 or BF35_RS12045

2. beta-D-Galactosyl-1,4-beta-D-glucosylceramide galactohydrolase
   beta-D-Galactosyl-1,4-beta-D-glucosylceramide + H2O <=> beta D-Galactose + D-glucosyl-N-acylsphingosine  (cytosol)
   Genes: BF35_RS12045 or BF35_RS12110

3. Sphingomyelin Phosphodiesterase, EC 3.1.4.12
   H2O + sphingomyelin betaine => choline phosphate(1-) + N-acylsphingosine + H+  (cytosol)
   Genes: WP_001075241.1 or WP_000748623.1 or BF35_RS22770 or BF35_RS20560

Subsystem: Sphingolipid metabolism